One subsystem of Path2Models BMID000000142124, a genome-scale metabolic model of Chlamydia psittaci CP3: 18 reactions and 20 genes.
The model assigns no subsystems; reactions are grouped by the KEGG pathway of their KEGG reaction, so a group may be only a fragment of its pathway. Arrows are two-way because the pipeline did not curate directions.

1. Acetyl-CoA:carbon-dioxide ligase (ADP-forming), EC 6.4.1.2
   H(+) + malonyl-CoA(5-) + ADP + phosphate <=> acetyl-CoA(4-) + ATP + bicarbonate  (intracellular)
   Genes: B711_0400 or B711_0440 or B711_0638 or B711_0640

2. acetyl-CoA:enzyme N6-(dihydrolipoyl)lysine S-acetyltransferase, EC 2.3.1.12
   dihydrolipoylprotein + acetyl-CoA(4-) <=> CoA + [Dihydrolipoyllysine-residue acetyltransferase] S-acetyldihydrolipoyllysine  (intracellular)
   Genes: B711_0552 or B711_0553 or B711_0554 or B711_1065

3. R03270, EC 1.2.4.1
   H(+) + [Dihydrolipoyllysine-residue acetyltransferase] S-acetyldihydrolipoyllysine + Thiamine diphosphate <=> 2-Hydroxyethyl-ThPP + Enzyme N6-(lipoyl)lysine  (intracellular)
   Genes: B711_0553 or B711_0554 or B711_0552 or B711_1065

4. pyruvate:thiamin diphosphate acetaldehydetransferase (decarboxylating), EC 1.2.4.1, 2.2.1.6, 4.1.1.1
   H(+) + H(+) + pyruvate + Thiamine diphosphate <=> CO(2) + 2-Hydroxyethyl-ThPP  (intracellular)
   Genes: B711_0553 or B711_0554 or B711_0552 or B711_1065

5. GTP:oxaloacetate carboxy-lyase (adding GTP;phosphoenolpyruvate-forming), EC 4.1.1.32
   H(+) + oxaloacetate + GTP <=> CO(2) + GDP(2-) + phosphoenolpyruvate  (intracellular)
   Genes: B711_1044

6. ITP:oxaloacetate carboxy-lyase (adding ITP; phosphoenolpyruvate-forming), EC 4.1.1.32, 4.1.1.49
   H(+) + CO(2) + phosphoenolpyruvate + IDP <=> ITP(3-) + oxaloacetate  (intracellular)
   Genes: B711_1044

7. (S)-malate:NAD+ oxidoreductase, EC 1.1.1.299, 1.1.1.37, 1.1.1.38
   H(+) + NADH(2-) + oxaloacetate <=> NAD(+) + (S)-malate  (intracellular)
   Genes: B711_0843

8. (S)-malate hydro-lyase (fumarate-forming), EC 4.2.1.2
   H2O + fumarate(2-) <=> (S)-malate  (intracellular)
   Genes: B711_0858

9. (S)-malate:NADP+ oxidoreductase, EC 1.1.1.299, 1.1.1.82
   H(+) + oxaloacetate + NADPH <=> NADP(+) + (S)-malate  (intracellular)
   Genes: B711_0843

10. enzyme N6-(dihydrolipoyl)lysine:NAD+ oxidoreductase, EC 1.8.1.4
   H(+) + NADH(2-) + Enzyme N6-(lipoyl)lysine <=> dihydrolipoylprotein + NAD(+)  (intracellular)
   Genes: B711_1065 or B711_0252 or B711_0485 or B711_0486 or B711_0381 or B711_0552 or B711_0553 or B711_0554

11. ATP:oxaloacetate carboxy-lyase (transphosphorylating;phosphoenolpyruvate-forming), EC 4.1.1.49
   CO(2) + ADP + phosphoenolpyruvate <=> ATP + oxaloacetate  (intracellular)
   Genes: B711_1044

12. phosphate:oxaloacetate carboxy-lyase (adding phosphate;phosphoenolpyruvate-forming), EC 4.1.1.31
   H(+) + oxaloacetate + phosphate <=> CO(2) + H2O + phosphoenolpyruvate  (intracellular)
   Genes: B711_1044

13. pyruvate:ferredoxin 2-oxidoreductase (CoA-acetylating), EC 1.2.7.-, 1.2.7.1
   H(+) + CO(2) + reduced ferredoxin + acetyl-CoA(4-) <=> CoA + oxidized ferredoxin + pyruvate  (intracellular)
   Genes: B711_0552 or B711_0553 or B711_0554 or B711_1065

14. ATP:pyruvate 2-O-phosphotransferase, EC 2.7.1.40
   pyruvate + ATP <=> H(+) + ADP + phosphoenolpyruvate  (intracellular)
   Genes: B711_0781 or B711_0143

15. NTP:pyruvate O2-phosphotransferase, EC 2.7.1.40
   pyruvate + ribonucleoside triphosphate <=> ribonucleoside diphosphate + phosphoenolpyruvate  (intracellular)
   Genes: B711_0781

16. ATP:pyruvate,water phosphotransferase, EC 2.7.9.2
   H2O + pyruvate + ATP <=> 2 H(+) + AMP + phosphoenolpyruvate + phosphate  (intracellular)
   Genes: B711_0781

17. Acetyl-CoA:formate C-acetyltransferase, EC 1.97.1.4, 2.3.1.54
   CoA + pyruvate <=> acetyl-CoA(4-) + formate  (intracellular)
   Genes: B711_0552 or B711_0553 or B711_0554 or B711_1065

18. Succinate:ubiquinone oxidoreductase, EC 1.3.5.1
   succinate(2-) + Ubiquinone <=> Ubiquinol + fumarate(2-)  (intracellular)
   Genes: B711_1107 or B711_1108 or B711_1109

Genes: B711_0553, B711_0554, B711_0552, B711_1065, B711_0781, B711_0143, B711_0252, B711_0485, B711_0486, B711_0381, B711_1044, B711_0858, B711_0843, B711_0400, B711_0440, B711_0638, B711_0640, B711_1107, B711_1108, B711_1109

Subsystem: Pyruvate metabolism